Folate metabolism in Escherichia coli P0304777 3
Subsystem of AGORA2 Escherichia coli P0304777 3, a genome-scale metabolic model of Escherichia coli P0304777 3, version 2.01. It holds 24 reactions and 19 genes.

- chorismate + L-glutamine → 4-amino-4-deoxychorismate + L-glutamate in the cytosol. 4-amino-4-deoxychorismate synthase (EC 2.6.1.85), encoded by 1116165.3.2228_22.peg or 1116165.3.3903_21.peg. MetaNetX MNXR30623.
- 4-amino-4-deoxychorismate → 4-Aminobenzoate + proton + Pyruvate in the cytosol. 4-aminobenzoate synthase (EC 4.1.3.38), encoded by 1116165.3.1427.peg. MetaNetX MNXR467.
- 2-Amino-4-hydroxy-6-hydroxymethyl-7,8-dihydropteridine + 4-Aminobenzoate → Dihydropteroate + Water in the cytosol. dihydropteroate synthase (EC 2.5.1.15), encoded by ECP03047773_RS06190. MetaNetX MNXR1587.
- ATP + Dihydropteroate + L-glutamate → ADP + 7,8-Dihydrofolate + proton + hydrogenphosphate in the cytosol. dihydrofolate synthase (EC 6.3.2.12), encoded by 1116165.3.2768_11_19.peg. MetaNetX MNXR32670.
- 7,8-Dihydrofolate + Nicotinamide adenine dinucleotide phosphate ⇌ Folate + Nicotinamide adenine dinucleotide phosphate - reduced in the cytosol. dihydrofolate reductase (EC 1.5.1.3), encoded by ECP03047773_RS14420 or ECP03047773_RS22000. MetaNetX MNXR2269.
- 7,8-Dihydrofolate + proton + Nicotinamide adenine dinucleotide phosphate - reduced ⇌ Nicotinamide adenine dinucleotide phosphate + 5,6,7,8-Tetrahydrofolate in the cytosol. Dihydrofolate Reductase (EC 1.5.1.3), encoded by 1116165.3.384_12.peg. Rhea 15012; KEGG R00939; MetaNetX MNXR97401.
- ATP + L-glutamate + 5,6,7,8-Tetrahydrofolate → ADP + proton + hydrogenphosphate + Tetrahydrofolyl-[Glu](2) in the cytosol. TetrahydrofolateL-glutamate gamma-ligase (ADP-forming) (EC 6.3.2.17), encoded by 1116165.3.2768_11_19.peg. MetaNetX MNXR82872.
- 2-Amino-4-hydroxy-6-hydroxymethyl-7,8-dihydropteridine diphosphate + 4-Aminobenzoate → Dihydropteroate + Diphosphate in the cytosol. dihydropteroate synthase (EC 2.5.1.15), encoded by 1116165.3.3781.peg. MetaNetX MNXR69004.
- 10-Formyltetrahydrofolate + ATP + 4 L-glutamate → 10-formyltetrahydrofolate-[Glu](5) + ADP + 3 Water + proton + hydrogenphosphate in the cytosol. Folylpolyglutamate Synthetase (10Fthf) (EC 6.3.2.17), encoded by ECP03047773_RS10895 and ECP03047773_RS10895. MetaNetX MNXR81305.
- 7,8-dihydroneopterin 3-triphosphate(4-) + 3 Water → Dihydroneopterin + 2 proton + 3 hydrogenphosphate in the cytosol. alkaline phosphatase (Dihydroneopterin) (EC 3.1.3.1), encoded by ECP03047773_RS20475. MetaNetX MNXR603.
- Dihydroneopterin → 2-Amino-4-hydroxy-6-hydroxymethyl-7,8-dihydropteridine + glycolaldehyde in the cytosol. dihydroneopterin aldolase (EC 4.1.2.25), encoded by 1116165.3.3650_7.peg. MetaNetX MNXR1567.
- 2-Amino-4-hydroxy-6-hydroxymethyl-7,8-dihydropteridine + ATP → 2-Amino-4-hydroxy-6-hydroxymethyl-7,8-dihydropteridine diphosphate + AMP + proton in the cytosol. 2-amino-4-hydroxy-6-hydroxymethyldihydropteridine diphosphokinase (EC 2.7.6.3), encoded by 1116165.3.488.peg. MetaNetX MNXR55638.
- meso-2,6-Diaminoheptanedioate + Water + Nicotinamide adenine dinucleotide phosphate ⇌ proton + L-2-Amino-6-oxopimelate + Nicotinamide adenine dinucleotide phosphate - reduced + Ammonium in the cytosol. Meso-diaminopimelate D-dehydrogenase (EC 1.4.1.16), encoded by 1116165.3.3379.peg. MetaNetX MNXR93769.
- 7,8-dihydroneopterin 3-triphosphate(4-) + Water → Dihydroneopterin monophosphate + proton + Diphosphate in the cytosol. Dihydroneopterin triphosphate pyrophosphatase (EC 3.6.1.-), no gene assigned. MetaNetX MNXR1717.
- Dihydroneopterin monophosphate + Water → Dihydroneopterin + hydrogenphosphate in the cytosol. Dihydroneopterin monophosphate dephosphorylase (EC 3.6.1.-), no gene assigned. MetaNetX MNXR1716.
- 5-formyltetrahydrofolate(2-) + ATP → ADP + 5,10-Methenyltetrahydrofolate + hydrogenphosphate in the cytosol. 5-Formethyltetrahydrofolate Cyclo-Ligase (EC 6.3.3.2), encoded by ECP03047773_RS07635. Rhea 10491; KEGG R02301; MetaNetX MNXR99668.
- Water + 5,10-Methenyltetrahydrofolate ⇌ 10-Formyltetrahydrofolate + proton in the cytosol. Methenyltetrahydrofolate Cyclohydrolase (EC 3.5.4.9), encoded by ECP03047773_RS19795 and ECP03047773_RS19795. Rhea 23703; KEGG R01655; MetaNetX MNXR101748.
- 10-Formyltetrahydrofolate + Water → Formate + proton + 5,6,7,8-Tetrahydrofolate in the cytosol. formyltetrahydrofolate deformylase (EC 3.5.1.10), encoded by ECP03047773_RS16170. MetaNetX MNXR2317.
- 5,10-Methylenetetrahydrofolate + Nicotinamide adenine dinucleotide phosphate ⇌ 5,10-Methenyltetrahydrofolate + Nicotinamide adenine dinucleotide phosphate - reduced in the cytosol. Methylenetetrahydrofolate Dehydrogenase (NADP) (EC 1.5.1.5), encoded by ECP03047773_RS19795 and ECP03047773_RS19795. Rhea 22815; KEGG R01220; MetaNetX MNXR101749.
- 5-Methyltetrahydrofolate + Nicotinamide adenine dinucleotide phosphate ⇌ 2 proton + 5,10-Methylenetetrahydrofolate + Nicotinamide adenine dinucleotide phosphate - reduced in the cytosol. methylenetetrahydrofolate reductase NADPH2 (EC 1.5.1.20), encoded by ECP03047773_RS02470. MetaNetX MNXR3645.
- GTP + Water → Formamidopyrimidine nucleoside triphosphate in the cytosol. GTP 7, 8-8, 9-Dihydrolase (EC 3.5.4.16), encoded by ECP03047773_RS11695. MetaNetX MNXR2834.
- Formamidopyrimidine nucleoside triphosphate + Water → 2,5-Diaminopyrimidine nucleoside triphosphate + Formate + proton in the cytosol. Formamidopyrimidine Nucleoside Triphosphate 7, 8-8, 9-Dihydrolase (EC 3.5.4.16), encoded by ECP03047773_RS11695. MetaNetX MNXR85297.
- 2,5-Diaminopyrimidine nucleoside triphosphate → 2,5-Diamino-6-(5-triphosphoryl-3,4-trihydroxy-2-oxopentyl)- amino-4-oxopyrimidine in the cytosol. GTP 7, 8-8, 9-Dihydrolase (EC 3.5.4.16), encoded by ECP03047773_RS11695. MetaNetX MNXR74388.
- 7,8-dihydroneopterin 3-triphosphate(4-) + Water → 2,5-Diamino-6-(5-triphosphoryl-3,4-trihydroxy-2-oxopentyl)- amino-4-oxopyrimidine in the cytosol. 2-Amino-4-Hydroxy-6- (Erythro-1, 2, 3-Trihydroxypropyl) Dihydropteridine Triphosphate 7, 8-8, 9-Dihydrolase (EC 3.5.4.16), encoded by ECP03047773_RS11695. MetaNetX MNXR74304.

Genes: 1116165.3.1427.peg, 1116165.3.2228_22.peg, 1116165.3.3903_21.peg, ECP03047773_RS20475, 1116165.3.3379.peg, ECP03047773_RS14420, ECP03047773_RS22000, 1116165.3.384_12.peg, 1116165.3.2768_11_19.peg, 1116165.3.3650_7.peg, ECP03047773_RS06190, 1116165.3.3781.peg, ECP03047773_RS10895, ECP03047773_RS07635, ECP03047773_RS16170, 1116165.3.488.peg, ECP03047773_RS02470, ECP03047773_RS19795, ECP03047773_RS11695